Pyruvate metabolism in Enterococcus casseliflavus ATCC 12755
Subsystem of AGORA2 Enterococcus casseliflavus ATCC 12755, a genome-scale metabolic model of Enterococcus casseliflavus ATCC 12755, version 2.01. It holds 19 reactions and 29 genes.

reaction | equation | compartment | EC | gene rule | PMID
acetate kinase | Acetate + ATP <-> Acetyl phosphate + ADP | cytosol | 2.7.2.1 | g.3600.peg.2468 | -
phosphotransacetylase | Acetyl-CoA + phosphate <-> Acetyl phosphate + CoA | cytosol | 2.3.1.8 | g.3600.peg.2348 | -
alcohol dehydrogenase (glycerol) | D-Glyceraldehyde + H+ + NADH <-> Glycerol + NAD+ | cytosol | 1.1.1.1 | g.3600.peg.1726 or g.3600.peg.33 or g.3600.peg.165 or g.3600.peg.1939 or g.3600.peg.2552 | -
alcohol dehydrogenase (butanol) | butanol + NAD+ <-> Butanal + H+ + NADH | cytosol | 1.1.1.- | unknown gene and g.3600.peg.98 | -
Dihydroxyacetone phosphotransferase | glycerone + Phosphoenolpyruvate -> Dihydroxyacetone phosphate + Pyruvate | cytosol | 2.7.1.121 | g.3600.peg.470 or g.3600.peg.470 or g.3600.peg.38 or g.3600.peg.82 | -
Methylglyoxal Synthase | Dihydroxyacetone phosphate -> methylglyoxal + phosphate | cytosol | 4.2.3.3 | g.3600.peg.246 | -
Lactoylglutathione Lyase | Reduced glutathione + methylglyoxal -> (R)-S-lactoylglutathionate(1-) | cytosol | 4.4.1.5 | g.3600.peg.2278 | -
Hydroxyacylglutathione Hydrolase | H2O + (R)-S-lactoylglutathionate(1-) -> Reduced glutathione + H+ + D-lactate | cytosol | 3.1.2.6 | g.3600.peg.1980 | -
pyruvate formate lyase | CoA + Pyruvate -> Acetyl-CoA + Formate | cytosol | 2.3.1.54 | g.3600.peg.1774 or g.3600.peg.1895 | -
acetaldehyde dehydrogenase (acetylating) | Acetaldehyde + CoA + NAD+ <-> Acetyl-CoA + H+ + NADH | cytosol | 1.2.1.10 | g.3600.peg.33 or g.3600.peg.165 | -
Acetyl-CoA:carbon-dioxide ligase (ADP-forming) | Acetyl-CoA + Carboxybiotin-carboxyl-carrier protein -> Holocarboxylase (biotin covalent bound to Lys residue of apoC) + Malonyl-CoA | cytosol | 6.4.1.2 | g.3600.peg.716 and g.3600.peg.600 | -
Pyruvate-flavodoxin oxidoreductase (EC 1.2.7.-) | Acetyl-CoA + CO2 + Reduced ferredoxin <-> CoA + Oxidized ferredoxin + H+ + Pyruvate | cytosol | 1.2.7.1 | g.3600.peg.950 | -
pyruvate oxidase | H+ + O2 + phosphate + Pyruvate -> Acetyl phosphate + CO2 + Hydrogen peroxide | cytosol | 1.2.3.3 | g.3600.peg.1307 | -
S lactate acetaldehyde lyase formate forming | L-lactate -> Acetaldehyde + Formate | cytosol | - | g.3600.peg.2629 or g.3600.peg.2749 or g.3600.peg.974 | -
Lactaldehyde reductase (glycolaldehyde) | glycolaldehyde + H+ + NADH <-> 1,2-Ethanediol + NAD+ | cytosol | - | g.3600.peg.2482 | -
L-Lactate dehydrogenase, irreversible | 2 Ferricytochrome c + L-lactate -> 2 Ferrocytochrome C + 2 H+ + Pyruvate | cytosol | - | g.3600.peg.1750 or g.3600.peg.2254 | -
L-Lactate dehydrogenase (ubiquinone) | L-lactate + Ubiquinone-8 -> Pyruvate + Ubiquinol-8 | cytosol | 1.1.2.3 | g.3600.peg.2254 or g.3600.peg.1750 | -
L-Lactate dehydrogenase (menaquinone) | L-lactate + Menaquinone 8 -> Menaquinol 8 + Pyruvate | cytosol | 1.1.2.3 | g.3600.peg.1750 or g.3600.peg.2254 | -
Pyrophosphate:acetate phosphotransferase | Acetate + Diphosphate -> Acetyl phosphate + phosphate | cytosol | - | g.3600.peg.2639 or g.3600.peg.2234 or g.3600.peg.2596 | -